One subsystem of ModelinRefCondition_gthrd_c (bgoli/cbmpy-dev), a genome-scale metabolic model of an organism or community that the file does not name: 3 reactions.
The model file names no subsystems; reactions are grouped by the subsystem or pathway that their identifiers have in BiGG, VMH, KEGG or MetaCyc, so a group may be only a fragment of its pathway.

1. GDP-L-fucose synthase, EC 1.1.1.271
   H+ + NADPH + GDP-4-dehydro-6-deoxy-D-mannose -> NADP+ + GDP-L-fucose  (cytosol)

2. D-Fructose 1-phosphate D-glyceraldehyde-3-phosphate-lyase, EC 4.1.2.13
   D-Fructose 1-phosphate <-> D-Glyceraldehyde + Dihydroxyacetone phosphate  (cytosol)

3. mannose-1-phosphate guanylyltransferase, EC 2.7.7.13
   H+ + GTP + D-Mannose 1-phosphate -> Diphosphate + GDP-D-mannose  (cytosol)

Subsystem: Fructose and mannose metabolism